Organism: Bos taurus
Category: Metabolic

Summary
A triglyceride (TG, triacylglycerol, TAG, or triacylglyceride) is an ester derived from glycerol and three fatty acids. Triglycerides are the main constituents of body fat in humans and other animals, as well as vegetable fat. They are also present in the blood to enable the bidirectional transference of adipose fat and blood glucose from the liver, and are a major component of human skin oils (Wikipedia). De novo biosynthesis of triglycerides is also known as the phosphatidic acid pathway, and it is mainly associated with the liver and adipose tissue. All membrane-localized enzymes are coloured dark green in the image. First, dihydroxyacetone phosphate (or glycerone phosphate) from glycolysis is used by the cytosolic enzyme glycerol-3-phosphate dehydrogenase [NAD(+)] to synthesize sn-glycerol 3-phosphate. Second, the mitochondrial outer membrane enzyme glycerol-3-phosphate acyltransferase esterifies an acyl-group to the sn-1 position of sn-glycerol 3-phosphate to form 1-acyl-sn-glycerol 3-phosphate (lysophosphatidic acid or LPA). The next three steps are localized to the endoplasmic reticulum membrane. The enzyme 1-acyl-sn-glycerol-3-phosphate acyltransferase converts LPA into phosphatidic acid (1,2-diacyl-sn-glycerol 3-phosphate) by esterifying an acyl-group to the sn-2 position of the glycerol backbone. Next, magnesium-dependent phosphatidate phosphatase catalyzes the conversion of phosphatidic acid into diacylglycerol. Last, the enzyme diacylglycerol O-acyltransferase synthesizes triacylglycerol from diacylglycerol and a fatty acyl-CoA.

Reactions and transport
1. NADH + Dihydroxyacetone phosphate + Hydrogen Ion => NAD + Glycerol 3-phosphate; catalyst: Glycerol-3-phosphate dehydrogenase [NAD(+)], cytoplasmic (GPD1)
2. Myristoleoyl-CoA + Glycerol 3-phosphate => Coenzyme A + LPA(14:1(9Z)/0:0); catalyst: Dihydroxyacetone phosphate acyltransferase (GNPAT)
3. Transport: LPA(14:1(9Z)/0:0) [Mitochondrial Outer Membrane] => LPA(14:1(9Z)/0:0) [Endoplasmic Reticulum Membrane]
4. Myristoleoyl-CoA + LPA(14:1(9Z)/0:0) => Coenzyme A + PA(14:1(9Z)/14:1(9Z)); catalyst: 1-acyl-sn-glycerol-3-phosphate acyltransferase alpha (AGPAT1)
5. Water + PA(14:1(9Z)/14:1(9Z)) => DG(14:1(9Z)/14:1(9Z)/0:0) + Phosphate; catalyst: Lipin 1 (LPIN1)
6. Clupanodonoyl-CoA + DG(14:1(9Z)/14:1(9Z)/0:0) => Coenzyme A + TG(14:1(9Z)/14:1(9Z)/22:5(7Z,10Z,13Z,16Z,19Z)); catalyst: Diacylglycerol O-acyltransferase 1 (DGAT1)

Linked pathways
Glycolysis via Dihydroxyacetone phosphate

Proteins
Glycerol-3-phosphate dehydrogenase [NAD(+)], cytoplasmic (GPD1, Q5EA88); Dihydroxyacetone phosphate acyltransferase (GNPAT, A4IF87); Lipin 1 (LPIN1, E1BPE8); Diacylglycerol O-acyltransferase 1 (DGAT1, Q8MK44); 1-acyl-sn-glycerol-3-phosphate acyltransferase alpha (AGPAT1, Q95JH2)

Metabolites
Clupanodonoyl-CoA; Coenzyme A; DG(14:1(9Z)/14:1(9Z)/0:0); Dihydroxyacetone phosphate; Glycerol 3-phosphate; Hydrogen Ion; LPA(14:1(9Z)/0:0); Myristoleoyl-CoA; NAD; NADH; PA(14:1(9Z)/14:1(9Z)); Phosphate; TG(14:1(9Z)/14:1(9Z)/22:5(7Z,10Z,13Z,16Z,19Z)); Water

Pathway: De Novo Triacylglycerol Biosynthesis TG(14:1(9Z)/14:1(9Z)/22:5(7Z,10Z,13Z,16Z,19Z)) (SMP0073111, PW074127)